# Glycerophospholipid metabolism - Chlamydia trachomatis D-LC
KEGG pathway ctf00564
Organism: Chlamydia trachomatis D-LC (Prokaryotes > Bacteria > Chlamydiota > Chlamydia)
Genes are placed on KEGG's reference pathway by orthology. The organism may not use every step.
Class: Metabolism > Lipid metabolism

[Phosphatidylethanolamine (PE) biosynthesis, PA => PS => PE (module M00093, complete in this genome)]
1) Phosphatidate => CDP-diacylglycerol. CTP + Phosphatidate <=> Diphosphate + CDP-diacylglycerol (R01799, EC 2.7.7.41). Catalysed by phosphatidate cytidylyltransferase: cdsA (CTDLC_0451).
2) CDP-diacylglycerol => Phosphatidylserine. CDP-diacylglycerol + L-Serine <=> CMP + Phosphatidylserine (R01800, EC 2.7.8.8). Catalysed by CDP-diacylglycerol---serine O-phosphatidyltransferase: pssA (CTDLC_0826).
3) Phosphatidylserine => Phosphatidylethanolamine. Phosphatidylserine <=> Phosphatidylethanolamine + CO2 (R02055, EC 4.1.1.65). Catalysed by phosphatidylserine decarboxylase: psdD (CTDLC_0699).

[Further reactions]
* sn-Glycerol 3-phosphate <=> Glycerone phosphate. sn-Glycerol 3-phosphate + NAD+ <=> Glycerone phosphate + NADH + H+ (R00842, EC 1.1.1.94). Catalysed by glycerol-3-phosphate dehydrogenase (NAD(P)+): gpsA (CTDLC_0714).
* 1-Acyl-sn-glycerol 3-phosphate => Phosphatidate. Phosphatidate + CoA <=> 1-Acyl-sn-glycerol 3-phosphate + Acyl-CoA (R02241, EC 2.3.1.51). Catalysed by 1-acyl-sn-glycerol-3-phosphate acyltransferase: CTDLC_0775, plsC (CTDLC_0453).
* sn-Glycerol 3-phosphate <=> Glycerone phosphate. sn-Glycerol 3-phosphate + NADP+ <=> Glycerone phosphate + NADPH + H+ (R00844, EC 1.1.1.94). Catalysed by glycerol-3-phosphate dehydrogenase (NAD(P)+): gpsA.
* sn-Glycerol 3-phosphate => 1-Acyl-sn-glycerol 3-phosphate. sn-Glycerol 3-phosphate + Acyl-CoA <=> 1-Acyl-sn-glycerol 3-phosphate + CoA (R00851, EC 2.3.1.15). Catalysed by glycerol-3-phosphate O-acyltransferase: plsB (CTDLC_0807).
* CDP-diacylglycerol => Phosphatidylglycerophosphate. CDP-diacylglycerol + sn-Glycerol 3-phosphate <=> CMP + Phosphatidylglycerophosphate (R01801, EC 2.7.8.5). Catalysed by CDP-diacylglycerol---glycerol-3-phosphate 3-phosphatidyltransferase: pgsA_1 (CTDLC_0496), pgsA_2 (CTDLC_0797).

[Modules complete in this genome]
* Phosphatidylethanolamine (PE) biosynthesis, PA => PS => PE (M00093)
